Butanoate metabolism in Homo sapiens
Subsystem of HOP92 (SysBioChalmers/EnzymeConstrained_humanModels), a genome-scale metabolic model of Homo sapiens. It holds 7 reactions and 15 genes.

reaction | equation | compartment | EC | gene rule | PMID
HMR_1436 | acetoacetate + ATP + CoA -> acetoacetyl-CoA + AMP + PPi | cytosol | 6.2.1.16 | AACS | 4073493
HMR_1434 | acetoacetyl-CoA + CoA <-> 2 acetyl-CoA | cytosol | 2.3.1.9 | ACAT2 | 10064897, 10806397, 1121274, 11330060, 15733928, 1679347, 16927236, 17236799, 1735445, 1979337, 3194209, 6131897, 6378901, 7911016, 8241273
HMR_3163 | butyryl-CoA + FAD -> crotonyl-CoA + FADH2 | mitochondria | 1.3.99.3 | ACAD10 or ACADM or ACADS or ACAD8 or ACAD9 or ACADSB or ACAD11 | 13295225, 3597357
HMR_7709 | (R)-3-hydroxybutanoyl-CoA <-> crotonyl-CoA + H2O | mitochondria | 4.2.1.55 | ECHDC2 | -
HMR_4461 | (R)-3-hydroxybutanoate + NAD+ <-> acetoacetate + H+ + NADH | mitochondria | 1.1.1.30 | BDH1 or BDH2 | 1639787, 3355176, 3705199, 475768, 719045, 7686368, 8608144, 8679568
HMR_4604 | acetoacetyl-CoA + acetyl-CoA + H2O -> CoA + H+ + HMG-CoA | peroxisome | 2.3.3.10 | HMGCS1 | 11087424, 11108725, 1358203, 7893153
HMR_5351 | 2-hydroxybutyrate + NAD+ <-> 2-oxobutyrate + H+ + NADH | cytosol | 1.1.1.27 | LDHB or UEVLD | -

Genes: ACAT2, AACS, ACAD10, ACADM, ACADS, ACAD8, ACAD9, ACADSB, ACAD11, BDH1, BDH2, HMGCS1, LDHB, UEVLD, ECHDC2